Organism: Mus musculus
Category: Metabolic

## Summary
A triglyceride (TG, triacylglycerol, TAG, or triacylglyceride) is an ester derived from glycerol and three fatty acids. Triglycerides are the main constituents of body fat in humans and other animals, as well as vegetable fat. They are also present in the blood to enable the bidirectional transference of adipose fat and blood glucose from the liver, and are a major component of human skin oils (Wikipedia). De novo biosynthesis of triglycerides is also known as the phosphatidic acid pathway, and it is mainly associated with the liver and adipose tissue. All membrane-localized enzymes are coloured dark green in the image. First, dihydroxyacetone phosphate (or glycerone phosphate) from glycolysis is used by the cytosolic enzyme glycerol-3-phosphate dehydrogenase [NAD(+)] to synthesize sn-glycerol 3-phosphate. Second, the mitochondrial outer membrane enzyme glycerol-3-phosphate acyltransferase esterifies an acyl-group to the sn-1 position of sn-glycerol 3-phosphate to form 1-acyl-sn-glycerol 3-phosphate (lysophosphatidic acid or LPA). The next three steps are localized to the endoplasmic reticulum membrane. The enzyme 1-acyl-sn-glycerol-3-phosphate acyltransferase converts LPA into phosphatidic acid (1,2-diacyl-sn-glycerol 3-phosphate) by esterifying an acyl-group to the sn-2 position of the glycerol backbone. Next, magnesium-dependent phosphatidate phosphatase catalyzes the conversion of phosphatidic acid into diacylglycerol. Last, the enzyme diacylglycerol O-acyltransferase synthesizes triacylglycerol from diacylglycerol and a fatty acyl-CoA.

## Steps
1. NADH + Dihydroxyacetone phosphate + Hydrogen Ion => NAD + Glycerol 3-phosphate; catalyst: Glycerol-3-phosphate dehydrogenase [NAD(+)], cytoplasmic (Gpd1)
2. Pentadecanoyl-CoA + Glycerol 3-phosphate => Coenzyme A + LPA(15:0/0:0); catalyst: Glycerol-3-phosphate acyltransferase 1, mitochondrial (Gpam)
3. Transport: LPA(15:0/0:0) [Mitochondrial Outer Membrane] => LPA(15:0/0:0) [Endoplasmic Reticulum Membrane]
4. Oleoyl-CoA + LPA(15:0/0:0) => Coenzyme A + PA(15:0/18:1(9Z)); catalyst: 1-acyl-sn-glycerol-3-phosphate acyltransferase beta (Agpat2)
5. Water + PA(15:0/18:1(9Z)) => DG(15:0/18:1(9Z)/0:0) + Phosphate; catalyst: Phosphatidate phosphatase LPIN1 (Lpin1)
6. DG(15:0/18:1(9Z)/0:0) + Eicosapentaenoyl-CoA => Coenzyme A + TG(15:0/18:1(9Z)/20:5(5Z,8Z,11Z,14Z,17Z)); catalyst: Diacylglycerol O-acyltransferase 1 (Dgat1)

## Linked pathways
Glycolysis via Dihydroxyacetone phosphate

## Proteins
Diacylglycerol O-acyltransferase 1 (Dgat1, Q9Z2A7); Glycerol-3-phosphate acyltransferase 1, mitochondrial (Gpam, Q61586); Phosphatidate phosphatase LPIN1 (Lpin1, Q91ZP3); 1-acyl-sn-glycerol-3-phosphate acyltransferase beta (Agpat2, Q8K3K7); Glycerol-3-phosphate dehydrogenase [NAD(+)], cytoplasmic (Gpd1, P13707)

## Metabolites
Coenzyme A; DG(15:0/18:1(9Z)/0:0); Dihydroxyacetone phosphate; Eicosapentaenoyl-CoA; Glycerol 3-phosphate; Hydrogen Ion; LPA(15:0/0:0); NAD; NADH; Oleoyl-CoA; PA(15:0/18:1(9Z)); Pentadecanoyl-CoA; Phosphate; TG(15:0/18:1(9Z)/20:5(5Z,8Z,11Z,14Z,17Z)); Water

Pathway: De Novo Triacylglycerol Biosynthesis TG(15:0/18:1(9Z)/20:5(5Z,8Z,11Z,14Z,17Z)) (SMP0064881, PW065891)